# De Novo Triacylglycerol Biosynthesis TG(8:0/18:0/a-21:0) (SMP0102859, PW103899)

Organism: Mus musculus
Category: Metabolic
Propagated by homology from PW038176

## Description
A triglyceride (TG, triacylglycerol, TAG, or triacylglyceride) is an ester derived from glycerol and three fatty acids. Triglycerides are the main constituents of body fat in humans and other animals, as well as vegetable fat. They are also present in the blood to enable the bidirectional transference of adipose fat and blood glucose from the liver, and are a major component of human skin oils (Wikipedia). De novo biosynthesis of triglycerides is also known as the phosphatidic acid pathway, and it is mainly associated with the liver and adipose tissue. All membrane-localized enzymes are coloured dark green in the image. First, dihydroxyacetone phosphate (or glycerone phosphate) from glycolysis is used by the cytosolic enzyme glycerol-3-phosphate dehydrogenase [NAD(+)] to synthesize sn-glycerol 3-phosphate. Second, the mitochondrial outer membrane enzyme glycerol-3-phosphate acyltransferase esterifies an acyl-group to the sn-1 position of sn-glycerol 3-phosphate to form 1-acyl-sn-glycerol 3-phosphate (lysophosphatidic acid or LPA). The next three steps are localized to the endoplasmic reticulum membrane. The enzyme 1-acyl-sn-glycerol-3-phosphate acyltransferase converts LPA into phosphatidic acid (1,2-diacyl-sn-glycerol 3-phosphate) by esterifying an acyl-group to the sn-2 position of the glycerol backbone. Next, magnesium-dependent phosphatidate phosphatase catalyzes the conversion of phosphatidic acid into diacylglycerol. Last, the enzyme diacylglycerol O-acyltransferase synthesizes triacylglycerol from diacylglycerol and a fatty acyl-CoA.

## Proteins
Diacylglycerol O-acyltransferase 1 (Dgat1, Q9Z2A7); Glycerol-3-phosphate acyltransferase 1, mitochondrial (Gpam, Q61586); Phosphatidate phosphatase LPIN1 (Lpin1, Q91ZP3); 1-acyl-sn-glycerol-3-phosphate acyltransferase beta (Agpat2, Q8K3K7); Glycerol-3-phosphate dehydrogenase [NAD(+)], cytoplasmic (Gpd1, P13707)

## Metabolites
Anteisoheneicosanoyl-CoA; Coenzyme A; DG(8:0/18:0/0:0); Dihydroxyacetone phosphate; Glycerol 3-phosphate; Hydrogen Ion; LPA(8:0/0:0); NAD; NADH; Octanoyl-CoA; PA(8:0/18:0); Phosphate; Stearoyl-CoA; TG(8:0/18:0/a-21:0); Water

## Steps
1. NADH + Dihydroxyacetone phosphate + Hydrogen Ion => NAD + Glycerol 3-phosphate; catalyst: Glycerol-3-phosphate dehydrogenase [NAD(+)], cytoplasmic (Gpd1)
2. Octanoyl-CoA + Glycerol 3-phosphate => Coenzyme A + LPA(8:0/0:0); catalyst: Glycerol-3-phosphate acyltransferase 1, mitochondrial (Gpam)
3. Transport: LPA(8:0/0:0) [Mitochondrial Outer Membrane] => LPA(8:0/0:0) [Endoplasmic Reticulum Membrane]
4. LPA(8:0/0:0) + Stearoyl-CoA => Coenzyme A + PA(8:0/18:0); catalyst: 1-acyl-sn-glycerol-3-phosphate acyltransferase beta (Agpat2)
5. Water + PA(8:0/18:0) => DG(8:0/18:0/0:0) + Phosphate; catalyst: Phosphatidate phosphatase LPIN1 (Lpin1)
6. Anteisoheneicosanoyl-CoA + DG(8:0/18:0/0:0) => Coenzyme A + TG(8:0/18:0/a-21:0); catalyst: Diacylglycerol O-acyltransferase 1 (Dgat1)

## Linked pathways
Glycolysis via Dihydroxyacetone phosphate

## References
PMID 8944226